One subsystem of Ricinus_communis_SEED_model (dengxiao01/model_contorl), a genome-scale metabolic model of Ricinus communis: 6 reactions and 3 genes.
The model file names no subsystems; reactions are grouped by the subsystem or pathway that their identifiers have in BiGG, VMH, KEGG or MetaCyc, so a group may be only a fragment of its pathway.

reaction | equation | compartment | EC | gene rule | PMID
beta hydroxybutyryl acyl carrier protein dehydrase d0 | Beta-3-hydroxybutyryl-ACPs -> H2O + Crotonyl-ACPs | stroma_0 | 4.2.1.58 | 30200.m000354 | -
(3R)-3-hydroxyoctanoyl-[acyl-carrier protein] hydro-lyase (oct-2-enoyl-[acyl-carrier protein]-forming) | 3-Hydroxy-octanoyl-ACPs <-> H2O + (2E)-Octenoyl-[acp] | stroma_0 | 4.2.1.59 | 30200.m000354 | -
3-oxo-cis-vaccenoyl-[acyl-carrier protein] reductase | NADP + (R)-3-hydroxy-cis-vacc-11-enoyl-[acp] <-> NADPH + H+ + 3-oxo-cis-vaccenoyl-ACPs | stroma_0 | 1.1.1.100 | 30147.m013777 or 29929.m004732 | -
3-hydroxy-cis-vaccenoyl-[acyl-carrier protein] dehydratase | (R)-3-hydroxy-cis-vacc-11-enoyl-[acp] -> H2O + a ( 2-trans-11-cis)-octadeca-2,11-dienoyl-[acyl-carrier protein] | stroma_0 | 4.2.1.61 | 30200.m000354 | -
3-oxo-stearoyl-[acyl-carrier protein] reductase | NADP + O-(S-3R-hydroxyoctadecanoylpantetheine-4'-phosphoryl)-L-serine residue <-> NADPH + H+ + 3-Oxostearoyl-[acp] | stroma_0 | 1.1.1.100 | 30147.m013777 or 29929.m004732 | -
3-hydroxystearoyl-[acyl-carrier protein] dehydratase | O-(S-3R-hydroxyoctadecanoylpantetheine-4'-phosphoryl)-L-serine residue <-> H2O + (2E)-Octadecenoyl-[acp] | stroma_0 | 4.2.1.59 | 30200.m000354 | -

Genes: 30200.m000354, 30147.m013777, 29929.m004732

Subsystem: fatty acid elongation -- saturated